Fischerella-sp-NIES-3754 (paromita98/RECONSTRUCTION-OF-GENOME-SCALE-METABOLIC-MODEL): gallate degradation III (anaerobic)
Organism: an organism or community that the file does not name
10 reactions and 2 genes.

reaction | equation | compartment | EC | gene rule | PMID
dihydrophloroglucinol:NADP+ oxidoreductase | NADP + Dihydrophloroglucinol <=> H+ + NADPH + Phloroglucinol | cytosol | 1.3.1.57 | - | -
rxn07622 | H2O + Dihydrophloroglucinol => H+ + 3-Hydroxy-5-oxohexanoate | cytosol | 3.7.1.- | - | -
3-hydroxy-5-oxohexanoyl-CoA:acetate CoA-transferase | H+ + Acetyl-CoA + 3-Hydroxy-5-oxohexanoate <=> Acetate + 3-Hydroxy-5-oxohexanoyl-CoA | cytosol | 2.8.3.1, 2.8.3.8 | NZ_AP017305_1_3022753_3021707 | -
ATP:acetate phosphotransferase | ATP + Acetate <=> ADP + Acetylphosphate | cytosol | 2.7.2.1 | NZ_AP017305_1_2369236_2368022 | -
acetyl-CoA:phosphate acetyltransferase | Phosphate + Acetyl-CoA <=> CoA + Acetylphosphate | cytosol | 2.3.1.8 | - | -
Butanoyl-CoA:acetate CoA-transferase | Acetate + Butyryl-CoA <=> Acetyl-CoA + Butyrate | cytosol | 2.8.3.1, 2.8.3.8 | NZ_AP017305_1_3022753_3021707 | -
Acetoacetyl-CoA:acetate CoA-transferase | Acetate + Acetoacetyl-CoA <=> Acetyl-CoA + Acetoacetate | cytosol | 2.8.3.1, 2.8.3.8 | NZ_AP017305_1_3022753_3021707 | -
rxn07624 | CoA + 3-Hydroxy-5-oxohexanoyl-CoA <=> H+ + Acetyl-CoA + (S)-3-Hydroxybutyryl-CoA | cytosol | 2.3.1.- | - | -
Acetyl-CoA:hexanoate-CoA transferase | Acetyl-CoA + Hexanoate <=> Acetate + Hexanoyl-CoA | cytosol | 2.8.3.1, 2.8.3.8 | NZ_AP017305_1_3022753_3021707 | -
Acyl-CoA:acetate CoA-transferase | Acetate + Acyl-CoA => H+ + Acetyl-CoA + Alkanate | cytosol | 2.8.3.1, 2.8.3.8 | NZ_AP017305_1_3022753_3021707 | -